Transport [c, e] in Saccharomyces cerevisiae S288C
Subsystem of The Consensus Genome-Scale Metabolic Model of Yeast (hongzhonglu/digital_cell_course), a genome-scale metabolic model of Saccharomyces cerevisiae S288C. It holds 190 reactions and 82 genes.

- ATP [cytoplasm] + H2O [cytoplasm] → ADP [cytoplasm] + H+ [extracellular] + phosphate [cytoplasm]. ATPase, cytosolic (EC 3.6.1.5, 3.6.3.6), encoded by (PMP1 [YCR024C-A] and PMP2 [YEL017C-A] and PMA1 [YGL008C]) or (PMP1 [YCR024C-A] and PMP2 [YEL017C-A] and PMA2 [YPL036W]) or YND1 [YER005W]. PMID 10409709.
- (R,R)-2,3-butanediol [cytoplasm] ⇌ (R,R)-2,3-butanediol [extracellular]. (R,R)-butanediol transport, no gene assigned. PMID 10938079.
- 2-methylbutyl acetate [cytoplasm] → 2-methylbutyl acetate [extracellular]. 2-methylbutyl transport, no gene assigned. PMID 10653746.
- 5-formyltetrahydrofolic acid [extracellular] ⇌ 5-formyltetrahydrofolic acid [cytoplasm]. 5-formyltetrahydrofolic acid transport, no gene assigned. PMID 8573145.
- ethyl acetate [cytoplasm] → ethyl acetate [extracellular]. acetic ester transport, no gene assigned. PMID 10653746.
- ammonium [extracellular] ⇌ ammonium [cytoplasm]. ammonia transport, encoded by ATO3 [YDR384C] or MEP1 [YGR121C] or MEP2 [YNL142W] or MEP3 [YPR138C]. PMID 12966084.
- cytosine [extracellular] + H+ [extracellular] → cytosine [cytoplasm] + H+ [cytoplasm]. cytosine transport, encoded by FCY2 [YER056C] or FCY21 [YER060W] or FCY22 [YER060W-A] or TPN1 [YGL186C].
- D-fructose [extracellular] → D-fructose [cytoplasm]. D-fructose transport, encoded by HXT15 [YDL245C] or HXT7 [YDR342C] or HXT6 [YDR343C] or HXT3 [YDR345C] or HXT13 [YEL069C] or HXT10 [YFL011W] or HXT4 [YHR092C] or HXT1 [YHR094C] or HXT5 [YHR096C] or HXT8 [YJL214W] or HXT9 [YJL219W] or HXT16 [YJR158W] or HXT2 [YMR011W] or HXT17 [YNR072W] or HXT11 [YOL156W]. equation curated (Issue #332)
- D-mannose [extracellular] + H+ [extracellular] → D-mannose [cytoplasm] + H+ [cytoplasm]. D-mannose transport, encoded by HXT15 [YDL245C] or HXT7 [YDR342C] or HXT1 [YHR094C] or HXT6 [YDR343C] or HXT3 [YDR345C] or HXT13 [YEL069C] or HXT10 [YFL011W] or HXT5 [YHR096C] or HXT8 [YJL214W] or HXT9 [YJL219W] or HXT16 [YJR158W] or HXT17 [YNR072W] or HXT11 [YOL156W].
- folate [extracellular] ⇌ folate [cytoplasm]. folic acid transport, no gene assigned. PMID 15215118.
- D-glucose [extracellular] → D-glucose [cytoplasm]. glucose transport, encoded by HXT15 [YDL245C] or MPH2 [YDL247W] or HXT7 [YDR342C] or HXT6 [YDR343C] or HXT3 [YDR345C] or STL1 [YDR536W] or HXT13 [YEL069C] or HXT10 [YFL011W] or HXT4 [YHR092C] or HXT1 [YHR094C] or HXT5 [YHR096C] or HXT8 [YJL214W] or HXT9 [YJL219W] or HXT16 [YJR158W] or MPH3 [YJR160C] or GAL2 [YLR081W] or HXT2 [YMR011W] or HXT17 [YNR072W] or HXT11 [YOL156W] or CIN10 [YDR387C]. PMID 10618490.
- H+ [extracellular] + L-glycine [extracellular] ⇌ H+ [cytoplasm] + L-glycine [cytoplasm]. glycine transport, encoded by AGP1 [YCL025C] or GAP1 [YKR039W] or TAT2 [YOL020W] or PUT4 [YOR348C] or DIP5 [YPL265W]. PMID 9573211.
- H+ [extracellular] + myo-inositol [extracellular] → H+ [cytoplasm] + myo-inositol [cytoplasm]. inositol transport, encoded by ITR1 [YDR497C] or ITR2 [YOL103W].
- iron(2+) [extracellular] → iron(2+) [cytoplasm]. iron (II) transport, encoded by FET4 [YMR319C] or FET3 [YMR058W]. PMID 9115232.
- isoamyl acetate [cytoplasm] → isoamyl acetate [extracellular]. isoamyl acetate transport, no gene assigned. PMID 10653746.
- isobutyl acetate [cytoplasm] → isobutyl acetate [extracellular]. isobutyl acetate transport, no gene assigned. PMID 10653746.
- H+ [extracellular] + L-alanine [extracellular] ⇌ H+ [cytoplasm] + L-alanine [cytoplasm]. L-alanine transport, encoded by AGP1 [YCL025C] or GAP1 [YKR039W] or PUT4 [YOR348C] or DIP5 [YPL265W]. PMID 7495881, 9489675.
- H+ [extracellular] + L-arginine [extracellular] ⇌ H+ [cytoplasm] + L-arginine [cytoplasm]. L-arganine transport, encoded by CAN1 [YEL063C] or GAP1 [YKR039W] or ALP1 [YNL270C].
- H+ [extracellular] + L-asparagine [extracellular] ⇌ H+ [cytoplasm] + L-asparagine [cytoplasm]. L-asparagine transport, encoded by AGP1 [YCL025C] or GNP1 [YDR508C] or GAP1 [YKR039W] or DIP5 [YPL265W]. PMID 8660458.
- H+ [extracellular] + L-aspartate [extracellular] ⇌ H+ [cytoplasm] + L-aspartate [cytoplasm]. L-aspartate transport, encoded by AGP3 [YFL055W] or GAP1 [YKR039W] or DIP5 [YPL265W].
- H+ [extracellular] + L-cysteine [extracellular] ⇌ H+ [cytoplasm] + L-cysteine [cytoplasm]. L-cystine transport, encoded by BAP2 [YBR068C] or TAT1 [YBR069C] or AGP1 [YCL025C] or BAP3 [YDR046C] or GNP1 [YDR508C] or GAP1 [YKR039W] or TAT2 [YOL020W]. PMID 9573211.
- H+ [extracellular] + L-glutamate [extracellular] ⇌ H+ [cytoplasm] + L-glutamate [cytoplasm]. L-glutamate transport, encoded by AGP1 [YCL025C] or AGP3 [YFL055W] or GAP1 [YKR039W] or DIP5 [YPL265W].
- H+ [extracellular] + L-glutamine [extracellular] ⇌ H+ [cytoplasm] + L-glutamine [cytoplasm]. L-glutamine transport, encoded by AGP1 [YCL025C] or GNP1 [YDR508C] or GAP1 [YKR039W] or DIP5 [YPL265W].
- H+ [extracellular] + L-isoleucine [extracellular] ⇌ H+ [cytoplasm] + L-isoleucine [cytoplasm]. L-isoleucine transport, encoded by BAP2 [YBR068C] or TAT1 [YBR069C] or AGP1 [YCL025C] or BAP3 [YDR046C] or GAP1 [YKR039W].
- H+ [extracellular] + L-leucine [extracellular] ⇌ H+ [cytoplasm] + L-leucine [cytoplasm]. L-leucine transport, encoded by BAP2 [YBR068C] or TAT1 [YBR069C] or AGP1 [YCL025C] or BAP3 [YDR046C] or GNP1 [YDR508C] or GAP1 [YKR039W].
- H+ [extracellular] + L-methionine [extracellular] ⇌ H+ [cytoplasm] + L-methionine [cytoplasm]. L-methionine transport, encoded by BAP2 [YBR068C] or AGP1 [YCL025C] or BAP3 [YDR046C] or GNP1 [YDR508C] or MUP1 [YGR055W] or MUP3 [YHL036W] or GAP1 [YKR039W].
- H+ [extracellular] + L-phenylalanine [extracellular] ⇌ H+ [cytoplasm] + L-phenylalanine [cytoplasm]. L-phenylalanine transport, encoded by BAP2 [YBR068C] or AGP1 [YCL025C] or BAP3 [YDR046C] or GAP1 [YKR039W] or TAT2 [YOL020W].
- H+ [extracellular] + L-serine [extracellular] ⇌ H+ [cytoplasm] + L-serine [cytoplasm]. L-serine transport, encoded by AGP1 [YCL025C] or GNP1 [YDR508C] or AGP3 [YFL055W] or GAP1 [YKR039W] or DIP5 [YPL265W] or TMS1 [YDR105C].
- H+ [extracellular] + L-threonine [extracellular] ⇌ H+ [cytoplasm] + L-threonine [cytoplasm]. L-threonine transport, encoded by AGP1 [YCL025C] or GNP1 [YDR508C] or GAP1 [YKR039W]. PMID 9489675.
- H+ [extracellular] + L-tyrosine [extracellular] ⇌ H+ [cytoplasm] + L-tyrosine [cytoplasm]. L-tyrosine transport, encoded by BAP2 [YBR068C] or TAT1 [YBR069C] or AGP1 [YCL025C] or BAP3 [YDR046C] or GAP1 [YKR039W] or TAT2 [YOL020W].
- H+ [extracellular] + L-valine [extracellular] ⇌ H+ [cytoplasm] + L-valine [cytoplasm]. L-valine transport, encoded by BAP2 [YBR068C] or TAT1 [YBR069C] or AGP1 [YCL025C] or BAP3 [YDR046C] or GAP1 [YKR039W].
- nicotinate [extracellular] ⇌ nicotinate [cytoplasm]. nicotinate transport, encoded by TNA1 [YGR260W]. PMID 10869563.
- phenethyl acetate [cytoplasm] → phenethyl acetate [extracellular]. phenethyl acetate transport, no gene assigned. PMID 10653746.
- H+ [extracellular] + phosphate [extracellular] ⇌ H+ [cytoplasm] + phosphate [cytoplasm]. phosphate transport, encoded by PHO89 [YBR296C] or PHO87 [YCR037C] or PHO90 [YJL198W] or PHO84 [YML123C] or PHO91 [YNR013C].
- H+ [extracellular] + potassium [extracellular] ⇌ H+ [cytoplasm] + potassium [cytoplasm]. potassium transport, encoded by NHX1 [YDR456W] or TRK1 [YJL129C]. PMID 3043197.
- H+ [extracellular] + pyridoxine [extracellular] ⇌ H+ [cytoplasm] + pyridoxine [cytoplasm]. pyridoxine symport, encoded by TPN1 [YGL186C]. PMID 12649274.
- H+ [extracellular] + sodium [cytoplasm] ⇌ H+ [cytoplasm] + sodium [extracellular]. sodium proton antiporter, encoded by NHX1 [YDR456W] or NHA1 [YLR138W].
- sulphate [extracellular] → sulphate [cytoplasm]. sulfate uniport, encoded by SUL1 [YBR294W] or SUL2 [YLR092W].
- taurine [cytoplasm] ⇌ taurine [extracellular]. taurine transport, no gene assigned. PMID 8293962.
- H+ [extracellular] + thiamine [extracellular] → H+ [cytoplasm] + thiamine [cytoplasm]. thiamine transport, encoded by THI7 [YLR237W] or NRT1 [YOR071C] or THI72 [YOR192C]. MetaNetX ID curated (PR #220)
- H+ [extracellular] + uridine [extracellular] → H+ [cytoplasm] + uridine [cytoplasm]. uridine transport, encoded by FUI1 [YBL042C]. PMID 10827169.
- H2O [extracellular] ⇌ H2O [cytoplasm]. water diffusion, encoded by AQY2 [YLL052C] or AQY1 [YPR192W]. PMID 9765289.
- 2-isopropylmalate [cytoplasm] ⇌ 2-isopropylmalate [extracellular]. 2-isopropylmalate transport, no gene assigned.
- 2-methylbutanol [cytoplasm] ⇌ 2-methylbutanol [extracellular]. 2-methyl-1-butanol transport, no gene assigned.
- 2-methylbutanal [cytoplasm] ⇌ 2-methylbutanal [extracellular]. 2-methylbutanal transport, no gene assigned.
- isobutyraldehyde [cytoplasm] ⇌ isobutyraldehyde [extracellular]. 2-methylpropanal transport, no gene assigned.
- 2-phenylethanol [extracellular] ⇌ 2-phenylethanol [cytoplasm]. 2-phenylethanol transport, no gene assigned.
- (S)-3-methyl-2-oxopentanoate [extracellular] ⇌ (S)-3-methyl-2-oxopentanoate [cytoplasm]. 3-methyl-oxopentanoate trasport, no gene assigned.
- 3-methylbutanal [cytoplasm] ⇌ 3-methylbutanal [extracellular]. 3-methylbutanal transport, no gene assigned. MetaNetX ID curated (PR #220)
- 4-aminobenzoate [cytoplasm] ⇌ 4-aminobenzoate [extracellular]. 4-aminobenzoate transport, no gene assigned.
- 7,8-diaminononanoate [extracellular] ⇌ 7,8-diaminononanoate [cytoplasm]. 7,8-diaminononanoate transport, no gene assigned.
- acetaldehyde [extracellular] ⇌ acetaldehyde [cytoplasm]. acetaldehyde transport, no gene assigned.
- citrate [extracellular] ⇌ citrate [cytoplasm]. citrate transport, no gene assigned.
- CO2 [cytoplasm] ⇌ CO2 [extracellular]. CO2 transport, no gene assigned.
- alpha-D-glucosamine 6-phosphate [extracellular] ⇌ alpha-D-glucosamine 6-phosphate [cytoplasm]. D-glucosamine 6-phosphate uniport, no gene assigned.
- 2'-deoxyadenosine [extracellular] → 2'-deoxyadenosine [cytoplasm]. deoxyadenosine transport, no gene assigned.
- deoxycytidine [extracellular] → deoxycytidine [cytoplasm]. deoxycytidine transport, no gene assigned.
- 2'-deoxyguanosine [extracellular] → 2'-deoxyguanosine [cytoplasm]. deoxyguanosine transport, no gene assigned.
- 2'-deoxyinosine [extracellular] → 2'-deoxyinosine [cytoplasm]. deoxyinosine transport, no gene assigned.
- 2'-deoxyuridine [extracellular] → 2'-deoxyuridine [cytoplasm]. deoxyuridine transport, encoded by FUI1 [YBL042C].
- dTTP [extracellular] ⇌ dTTP [cytoplasm]. dTTP uniport, no gene assigned.
- ethanol [cytoplasm] ⇌ ethanol [extracellular]. ethanol transport, no gene assigned.
- myristate [extracellular] ⇌ myristate [cytoplasm]. myristate (n-C14:0) transport, no gene assigned.
- fumarate [extracellular] ⇌ fumarate [cytoplasm]. formate transport, no gene assigned.
- glycolaldehyde [extracellular] ⇌ glycolaldehyde [cytoplasm]. glycoaldehyde transport, no gene assigned.
- guanosine [extracellular] → guanosine [cytoplasm]. guanosine transport, no gene assigned.
- H+ [extracellular] → H+ [cytoplasm]. H+ diffusion, no gene assigned.
- palmitate [extracellular] ⇌ palmitate [cytoplasm]. hexadecanoate (n-C16:0) transport, encoded by FAT1 [YBR041W].
- palmitoleate [extracellular] ⇌ palmitoleate [cytoplasm]. hexadecenoate (n-C16:1) transport, encoded by FAT1 [YBR041W].
- hypoxanthine [extracellular] ⇌ hypoxanthine [cytoplasm]. hypoxanthine transport, no gene assigned.
- indol-3-ylacetaldehyde [cytoplasm] ⇌ indol-3-ylacetaldehyde [extracellular]. indole-3-acetaldehyde transport, no gene assigned.
- inosine [extracellular] → inosine [cytoplasm]. inosine transport, no gene assigned.
- isoamylol [cytoplasm] ⇌ isoamylol [extracellular]. isoamyl alcohol transport, no gene assigned.
- isobutanol [cytoplasm] ⇌ isobutanol [extracellular]. isobutyl alcohol transport, no gene assigned.
- L-arabinitol [extracellular] ⇌ L-arabinitol [cytoplasm]. L-arabinitol transport, no gene assigned.
- L-homoserine [extracellular] ⇌ L-homoserine [cytoplasm]. L-homoserine transport, no gene assigned.
- (S)-malate [extracellular] ⇌ (S)-malate [cytoplasm]. L-malate transport, no gene assigned.
- (S)-malate [extracellular] + 2-oxoglutarate [cytoplasm] ⇌ (S)-malate [cytoplasm] + 2-oxoglutarate [extracellular]. alpha-ketoglutarate/malate transporter, no gene assigned.
- 2-oxoglutarate [extracellular] ⇌ 2-oxoglutarate [cytoplasm]. 2-oxoglutarate transport, no gene assigned.
- L-sorbose [extracellular] ⇌ L-sorbose [cytoplasm]. L-sorbose transport, encoded by HXT15 [YDL245C] or HXT7 [YDR342C] or HXT6 [YDR343C] or HXT3 [YDR345C] or HXT13 [YEL069C] or HXT10 [YFL011W] or HXT4 [YHR092C] or HXT5 [YHR096C] or HXT8 [YJL214W] or HXT9 [YJL219W] or HXT16 [YJR158W] or HXT17 [YNR072W] or HXT11 [YOL156W].
- NMN [extracellular] → NMN [cytoplasm]. NMN transport, no gene assigned.
- oxygen [extracellular] ⇌ oxygen [cytoplasm]. O2 transport, no gene assigned.
- stearate [extracellular] ⇌ stearate [cytoplasm]. octadecanoate (n-C18:0) transport, encoded by FAT1 [YBR041W].
- oxaloacetate [cytoplasm] ⇌ oxaloacetate [extracellular]. oxaloacetate transport, no gene assigned.
- adenosine 3',5'-bismonophosphate [extracellular] ⇌ adenosine 3',5'-bismonophosphate [cytoplasm]. PAP uniport, no gene assigned.
- phenylacetaldehyde [cytoplasm] ⇌ phenylacetaldehyde [extracellular]. phenylacetaldehyde transport, no gene assigned.
- riboflavin [extracellular] → riboflavin [cytoplasm]. riboflavin transport, encoded by MCH5 [YOR306C].
- succinate [extracellular] ⇌ succinate [cytoplasm]. succinate transport, no gene assigned.
- thymidine [extracellular] ⇌ thymidine [cytoplasm]. thymidine transport, no gene assigned.
- tryptophol [cytoplasm] ⇌ tryptophol [extracellular]. tryptophol transport, no gene assigned.
- 9H-xanthine [extracellular] ⇌ 9H-xanthine [cytoplasm]. xanthine transport, no gene assigned.
- xanthosine [extracellular] → xanthosine [cytoplasm]. xanthosine transport, no gene assigned.
- 14-demethyllanosterol [extracellular] ⇌ 14-demethyllanosterol [cytoplasm]. 14-demethyllanosterol transport, no gene assigned.
- ergosta-5,7,22,24(28)-tetraen-3beta-ol [extracellular] ⇌ ergosta-5,7,22,24(28)-tetraen-3beta-ol [cytoplasm]. ergosta-5,7,22,24(28)-tetraen-3beta-ol transport, no gene assigned.
- octanoate [extracellular] ⇌ octanoate [cytoplasm]. octanoate (n-C8:0) transport, no gene assigned.
- decanoate [extracellular] ⇌ decanoate [cytoplasm]. decanoate (n-C10:0) transport, no gene assigned.
- laurate [extracellular] ⇌ laurate [cytoplasm]. laurate (n-C12:0) transport, encoded by FAT1 [YBR041W].
- oleate [extracellular] ⇌ oleate [cytoplasm]. octadecenoate (n-C18:1) transport, encoded by FAT1 [YBR041W].
- ATP [cytoplasm] + H2O [cytoplasm] + sodium [cytoplasm] → ADP [cytoplasm] + H+ [cytoplasm] + phosphate [cytoplasm] + sodium [extracellular]. Sodium transport ATPase 5 (EC 3.6.3.7), encoded by ENA5 [YDR038C] or ENA2 [YDR039C] or ENA1 [YDR040C]. added after new annotation (PR #142)
- ATP [cytoplasm] + H2O [cytoplasm] + sterols [extracellular] ⇌ ADP [cytoplasm] + H+ [cytoplasm] + phosphate [cytoplasm] + sterols [cytoplasm]. Broad-range acid phosphatase DET1 (EC 3.1.3.-) (Decreased ergosterol transport protein 1), encoded by DET1 [YDR051C] or YOL075C. added after new annotation (PR #142)
- glycerol 2-phosphate(2-) [extracellular] ⇌ glycerol 2-phosphate(2-) [cytoplasm]. glycerol 2-phosphate(2-) transport, no gene assigned. added after the Biolog update (PR #149); bigg:GLYC2Ptex;glycerol 2-phosphate(2-)_P Source | MetaNetX ID curated (PR #220)
- H+ [extracellular] + O-phospho-L-threonine [extracellular] ⇌ H+ [cytoplasm] + O-phospho-L-threonine [cytoplasm]. L-Threonine phosphate transport in via proton symport, no gene assigned. added after the Biolog update (PR #149); seed:rxn11407;O-phospho-L-threonine_P Source
- H+ [extracellular] + guanosine 2'-monophosphate [extracellular] ⇌ H+ [cytoplasm] + guanosine 2'-monophosphate [cytoplasm]. Guanosine transport via proton symport, no gene assigned. added after the Biolog update (PR #149); guanosine 2'-monophosphate_P Source
- H+ [extracellular] + 3'-GMP [extracellular] ⇌ H+ [cytoplasm] + 3'-GMP [cytoplasm]. Guanosine transport via proton symport(for 3'-GMP), no gene assigned. added after the Biolog update (PR #149); 3'-GMP_P Source
- H+ [extracellular] + 2-phosphoglycolate [extracellular] ⇌ H+ [cytoplasm] + 2-phosphoglycolate [cytoplasm]. 2-Phosphoglycolate transport in/out via proton symport, no gene assigned. added after the Biolog update (PR #149); seed:rxn05473;2-phosphoglycolate_P Source
- cysteamine S-phosphate [extracellular] ⇌ cysteamine S-phosphate [cytoplasm]. cysteamine S-phosphate transport via proton symport, no gene assigned. added after the Biolog update (PR #149); cysteamine S-phosphate_P Source
- H+ [extracellular] + 2-aminobutanoate [extracellular] ⇌ H+ [cytoplasm] + 2-aminobutanoate [cytoplasm]. 2-aminobutyrate transport, no gene assigned. added after the Biolog update (PR #149); 2-aminobutanoate_N Source
- H+ [extracellular] + uridine 2'-phosphate [extracellular] ⇌ H+ [cytoplasm] + uridine 2'-phosphate [cytoplasm]. Uridine 2'-phosphate transport in via proton symport, no gene assigned. added after the Biolog update (PR #149); seed:rxn11403;uridine 2'-phosphate_P Source
- H+ [extracellular] + 3'-UMP [extracellular] ⇌ H+ [cytoplasm] + 3'-UMP [cytoplasm]. 3'-UMP transport in via proton symport, no gene assigned. added after the Biolog update (PR #149); seed:rxn05480;3'-UMP_P Source
- H+ [extracellular] + N-phosphocreatine [extracellular] ⇌ H+ [cytoplasm] + N-phosphocreatine [cytoplasm]. N-phosphocreatine transport, no gene assigned. added after the Biolog update (PR #149); N-phosphocreatine_P Source
- H+ [extracellular] + creatinine [extracellular] ⇌ H+ [cytoplasm] + creatinine [cytoplasm]. creatinine transport, no gene assigned. added after the Biolog update (PR #149); N-phosphocreatine_P Source
- H+ [extracellular] + N(omega)-phospho-L-arginine [extracellular] ⇌ H+ [cytoplasm] + N(omega)-phospho-L-arginine [cytoplasm]. L-arginine phosphate transport in/out via proton symport, no gene assigned. added after the Biolog update (PR #149); seed:rxn05502;N(omega)-phospho-L-arginine_P Source
- H+ [extracellular] + triphosphate [extracellular] ⇌ H+ [cytoplasm] + triphosphate [cytoplasm]. Tripolyphosphate transport in via proton symport, no gene assigned. added after the Biolog update (PR #149); seed:rxn05717;triphosphate_P Source
- H+ [extracellular] + cytidine 2'-phosphate [extracellular] ⇌ H+ [cytoplasm] + cytidine 2'-phosphate [cytoplasm]. Cytidine- 2'- Monophosphate transport in via proton symport, no gene assigned. added after the Biolog update (PR #149); seed:rxn05724;cytidine 2'-phosphate_P Source
- H+ [extracellular] + 2',3'-cyclic UMP [extracellular] ⇌ H+ [cytoplasm] + 2',3'-cyclic UMP [cytoplasm]. 2',3'-Cyclic UMP transport in via proton symport, no gene assigned. added after the Biolog update (PR #149); seed:rxn11402;2',3'-cyclic UMP_P Source
- H+ [extracellular] + 3-sulfino-L-alanine [extracellular] ⇌ H+ [cytoplasm] + 3-sulfino-L-alanine [cytoplasm]. 3-Sulfino-L-alanine transport via proton antiport, no gene assigned. added after the Biolog update (PR #149); seed:rxn12567;3-sulfino-L-alanine_S Source
- 3'-AMP [extracellular] ⇌ 3'-AMP [cytoplasm]. 3AMP transport via diffusion (extracellular to periplasm), no gene assigned. added after the Biolog update (PR #149); seed:rxn07973;3'-AMP_P Source
- H+ [extracellular] + 6-O-alpha-D-glucopyranosyl-D-fructofuranose [extracellular] ⇌ H+ [cytoplasm] + 6-O-alpha-D-glucopyranosyl-D-fructofuranose [cytoplasm]. Palatinose transport in via proton symport, no gene assigned. added after the Biolog update (PR #149); seed:rxn05629;6-O-alpha-D-glucopyranosyl-D-fructofuranose_C Source
- H+ [extracellular] + N-acetyl-L-cysteine [extracellular] ⇌ H+ [cytoplasm] + N-acetyl-L-cysteine [cytoplasm]. Acetylcysteine transport via proton symport, no gene assigned. added after the Biolog update (PR #149); seed:rxn12528;N-acetyl-L-cysteine_S Source
- tetrathionate [extracellular] ⇌ tetrathionate [cytoplasm]. etrathionate transport via diffusion, no gene assigned. added after the Biolog update (PR #149); bigg:TETtex;tetrathionate_S Source
- H+ [extracellular] + 5-dehydro-D-gluconate [extracellular] ⇌ H+ [cytoplasm] + 5-dehydro-D-gluconate [cytoplasm]. 5-Dehydro-D-gluconate transport via proton symport, no gene assigned. added after the Biolog update (PR #149); rhea:28819;5-dehydro-D-gluconate_C Source
- H+ [extracellular] + 2',3'-cyclic CMP [extracellular] ⇌ H+ [cytoplasm] + 2',3'-cyclic CMP [cytoplasm]. 2',3'-Cyclic CMP transport in via proton symport, no gene assigned. added after the Biolog update (PR #149); seed:rxn11401;2',3'-cyclic CMP_P Source
- methanol [cytoplasm] → methanol [extracellular]. Methanol diffusion, no gene assigned. added after the Biolog update (PR #149); rhea:34871;methyl alpha-D-glucopyranoside_C Source
- H+ [extracellular] + methyl alpha-D-glucopyranoside [extracellular] ⇌ H+ [cytoplasm] + methyl alpha-D-glucopyranoside [cytoplasm]. alpha-Methyl-D-glucoside transport via proton symport, no gene assigned. added after the Biolog update (PR #149); seed:rxn12524;methyl alpha-D-glucopyranoside_C Source | MetaNetX ID curated (PR #220)
- D-tagatose [extracellular] ⇌ D-tagatose [cytoplasm]. D-tagatose uptake via diffusion, encoded by HXT15 [YDL245C] or HXT7 [YDR342C] or HXT6 [YDR343C] or HXT3 [YDR345C] or HXT13 [YEL069C] or HXT10 [YFL011W] or HXT4 [YHR092C] or HXT1 [YHR094C] or HXT5 [YHR096C] or HXT8 [YJL214W] or HXT9 [YJL219W] or HXT16 [YJR158W] or HXT2 [YMR011W] or HXT17 [YNR072W] or HXT11 [YOL156W]. added after the Biolog update (PR #149); D-tagatose_C Source
- glycerol 1-phosphate [extracellular] ⇌ glycerol 1-phosphate [cytoplasm]. glycerol 1-phosphate transport, no gene assigned. added after the Biolog update (PR #149); glycerol 1-phosphate_P Source
- H+ [extracellular] + O-phosphonatooxy-D-serine(2-) [extracellular] ⇌ H+ [cytoplasm] + O-phosphonatooxy-D-serine(2-) [cytoplasm]. D-O-Phosphoserine transport in/out via proton symport, no gene assigned. added after the Biolog update (PR #149); seed:rxn05639;O-phosphonatooxy-D-serine(2-)_P Source
- H+ [extracellular] + L-cysteate [extracellular] ⇌ H+ [cytoplasm] + L-cysteate [cytoplasm]. L-Cysteate transport via proton symport, no gene assigned. added after the Biolog update (PR #149); seed:rxn12602;L-cysteate_S Source
- H+ [extracellular] + 2-hydroxyethane-1-sulfonate [extracellular] ⇌ H+ [cytoplasm] + 2-hydroxyethane-1-sulfonate [cytoplasm]. 2-Hydroxyethanesulfonate transport via proton symport, no gene assigned. added after the Biolog update (PR #149); seed:rxn12535;2-hydroxyethane-1-sulfonate_S Source
- H+ [extracellular] + 3-oxalomalate(3-) [extracellular] ⇌ H+ [cytoplasm] + 3-oxalomalate(3-) [cytoplasm]. 3-Oxalomalate transport via proton symport, no gene assigned. added after the Biolog update (PR #149); seed:rxn12545;3-oxalomalate(3-)_C Source
- H+ [extracellular] + N(alpha)-acetyl-L-methionine [extracellular] ⇌ H+ [cytoplasm] + N(alpha)-acetyl-L-methionine [cytoplasm]. N-Acetylmethionine transport via proton symport, no gene assigned. added after the Biolog update (PR #149); seed:rxn12570;N(alpha)-acetyl-L-methionine_S Source
- H+ [extracellular] + O(4)-phospho-L-tyrosine [extracellular] ⇌ H+ [cytoplasm] + O(4)-phospho-L-tyrosine [cytoplasm]. Phosphotyrosine transport via proton symport, no gene assigned. added after the Biolog update (PR #149); seed:rxn12580;O(4)-phospho-L-tyrosine_P Source
- thymidine 3'-monophosphate [extracellular] ⇌ thymidine 3'-monophosphate [cytoplasm]. thymidine 3-monophosphate transport, no gene assigned. added after the Biolog update (PR #149); thymidine 3'-monophosphate_P Source
- thymidine 5'-monophosphate [extracellular] ⇌ thymidine 5'-monophosphate [cytoplasm]. thymidine 5-monophosphate transport, no gene assigned. added after the Biolog update (PR #149); thymidine 5'-monophosphate_P Source
- 2',3'-cyclic GMP [extracellular] ⇌ 2',3'-cyclic GMP [cytoplasm]. 23cGMP transport via diffusion (extracellular to periplasm), no gene assigned. added after the Biolog update (PR #149); seed:rxn07927;2',3'-cyclic GMP_P Source
- H+ [extracellular] + 2-phospho-D-glyceric acid [extracellular] ⇌ 2-phospho-D-glyceric acid [cytoplasm] + H+ [cytoplasm]. D-Glycerate 2-phosphate transport in/out via proton symport, no gene assigned. added after the Biolog update (PR #149); seed:rxn05474;2-phospho-D-glyceric acid_P Source
- H+ [extracellular] + 3-phosphonato-D-glycerate(3-) [extracellular] ⇌ 3-phosphonato-D-glycerate(3-) [cytoplasm] + H+ [cytoplasm]. 3-Phospho-D-glycerate transport in/out via proton symport, no gene assigned. added after the Biolog update (PR #149); seed:rxn05479;3-phosphonato-D-glycerate(3-)_P Source
- D-glucose 1-phosphate [extracellular] ⇌ D-glucose 1-phosphate [cytoplasm]. D-glucose 1-phosphate transport via diffusion, no gene assigned. added after the Biolog update (PR #149); seed:rxn08545;D-glucose 1-phosphate_P Source
- carbamoyl phosphate [extracellular] ⇌ carbamoyl phosphate [cytoplasm]. carbamoyl phosphate nuclear transport via diffusion, no gene assigned. added after the Biolog update (PR #149); seed:rxn09823;carbamoyl phosphate_P Source
- H+ [extracellular] + 3-phospho-serine [extracellular] ⇌ 3-phospho-serine [cytoplasm] + H+ [cytoplasm]. O-Phospho-L-serine transport in via proton symport, no gene assigned. added after the Biolog update (PR #149); seed:rxn05640;3-phospho-serine_P Source
- H+ [extracellular] + GMP [extracellular] ⇌ GMP [cytoplasm] + H+ [cytoplasm]. GMP transport via proton symport, no gene assigned. added after the Biolog update (PR #149); seed:rxn05471;GMP_P Source
- myo-inositol hexakisphosphate [extracellular] ⇌ myo-inositol hexakisphosphate [cytoplasm]. myo-inositol phosphate transport via diffusion (extracellular to periplasm), no gene assigned. added after the Biolog update (PR #149); seed:rxn08925;myo-inositol hexakisphosphate_P Source
- D-glucose 6-phosphate [extracellular] ⇌ D-glucose 6-phosphate [cytoplasm]. D-glucose 6-phosphate transport, no gene assigned. added after the Biolog update (PR #149); bigg:G6Ptex;D-glucose 6-phosphate_P Source | MetaNetX ID curated (PR #220)
- UMP [extracellular] ⇌ UMP [cytoplasm]. UMP transport, no gene assigned. added after the Biolog update (PR #149); rhea:27926;UMP_P Source
- H+ [extracellular] + phosphoenolpyruvate [extracellular] ⇌ H+ [cytoplasm] + phosphoenolpyruvate [cytoplasm]. Phosphoenolpyruvate transport in via proton symport, no gene assigned. added after the Biolog update (PR #149); seed:rxn05630;phosphoenolpyruvate_P Source
- D-mannose 6-phosphate [extracellular] ⇌ D-mannose 6-phosphate [cytoplasm]. Mannose 6-phosphate transport via diffusion (extracellular to periplasm), no gene assigned. added after the Biolog update (PR #149); seed:rxn08880;D-mannose 6-phosphate_P Source
- H+ [extracellular] + 6-phospho-D-gluconate [extracellular] ⇌ 6-phospho-D-gluconate [cytoplasm] + H+ [cytoplasm]. 6-Phospho-D-gluconate transport in/out via proton symport, no gene assigned. added after the Biolog update (PR #149); seed:rxn05482;6-phospho-D-gluconate_P Source
- H+ [extracellular] + D-mannose 1-phosphate [extracellular] ⇌ D-mannose 1-phosphate [cytoplasm] + H+ [cytoplasm]. MAN1P transport in/out via proton symport, no gene assigned. added after the Biolog update (PR #149); seed:rxn05609;D-mannose 1-phosphate_P Source
- 2 H+ [extracellular] + diphosphate [extracellular] ⇌ diphosphate [cytoplasm] + 2 H+ [cytoplasm]. Pyrophosphate transport in via proton symport, no gene assigned. added after the Biolog update (PR #149); seed:rxn11395;diphosphate_P Source
- choline phosphate [extracellular] ⇌ choline phosphate [cytoplasm]. Choline phosphate intracellular transport, no gene assigned. added after the Biolog update (PR #149); choline phosphate_P Source
- thiosulfate [extracellular] ⇌ thiosulfate [cytoplasm]. thiosulfate transport, no gene assigned. added after the Biolog update (PR #149); rhea:32807;thiosulfate_S Source
- H+ [extracellular] + AMP [extracellular] ⇌ AMP [cytoplasm] + H+ [cytoplasm]. AMP transport in/out via proton symport, no gene assigned. added after the Biolog update (PR #149); seed:rxn05497;AMP_P Source
- 2',3'-cyclic AMP [extracellular] ⇌ 2',3'-cyclic AMP [cytoplasm]. 23cAMP transport via diffusion (extracellular to periplasm), no gene assigned. added after the Biolog update (PR #149); seed:rxn07925;2',3'-cyclic AMP_P Source
- H+ [extracellular] + adenosine 2'-phosphate [extracellular] ⇌ adenosine 2'-phosphate [cytoplasm] + H+ [cytoplasm]. Adenosine- 2'-Monophosphate transport in via proton symport, no gene assigned. added after the Biolog update (PR #149); seed:rxn05721;CMP_P Source
- H+ [extracellular] + CMP [extracellular] ⇌ CMP [cytoplasm] + H+ [cytoplasm]. CMP transport in/out via proton symport, no gene assigned. added after the Biolog update (PR #149); seed:rxn05525;CMP_P Source
- D-Glucosamine [extracellular] ⇌ D-Glucosamine [cytoplasm]. D-glucosamine transport via diffusion (extracellular to periplasm), no gene assigned. added after the Biolog update (PR #149); seed:rxn08593;D-Glucosamine_C Source
- glycerone [extracellular] ⇌ glycerone [cytoplasm]. Dihydroxyacetone transport via facilitated diffusion, no gene assigned. added after the Biolog update (PR #149); seed:rxn05532;glycerone_C Source
- N-acetyl-L-glutamate [extracellular] ⇌ N-acetyl-L-glutamate [cytoplasm]. N-acetyl-L-glutamate transport, no gene assigned. added after the Biolog update (PR #149); N-acetyl-L-glutamate_N Source
- H+ [extracellular] + lipoamide [extracellular] ⇌ H+ [cytoplasm] + lipoamide [cytoplasm]. Lipoamide transport via proton symport, no gene assigned. added after the Biolog update (PR #149); seed:rxn12577;lipoamide_S Source
- L-Methionine S-oxide [extracellular] ⇌ L-Methionine S-oxide [cytoplasm]. L-methionine S-oxide transport via diffusion (extracellular), no gene assigned. added after the Biolog update (PR #149); seed:rxn08915;L-Methionine S-oxide_S Source
- H+ [extracellular] + cysteamine [extracellular] ⇌ H+ [cytoplasm] + cysteamine [cytoplasm]. Cysteamine transport via proton antiport, no gene assigned. added after the Biolog update (PR #149); seed:rxn12622;cysteamine S-phosphate_P Source
- H+ [extracellular] + Ca(2+) [extracellular] ⇌ H+ [cytoplasm] + Ca(2+) [cytoplasm]. Ca(2+) transport, encoded by SMF1 [YOL122C]. added for BiomassUpdate (PR #174)
- chloride [extracellular] ⇌ chloride [cytoplasm]. chloride transport, encoded by BOR1 [YNL275W]. added for BiomassUpdate (PR #174)
- H+ [extracellular] + Cu2(+) [extracellular] ⇌ H+ [cytoplasm] + Cu2(+) [cytoplasm]. Cu2(+) transport, encoded by SMF1 [YOL122C]. added for BiomassUpdate (PR #174)
- H+ [extracellular] + Mn(2+) [extracellular] ⇌ H+ [cytoplasm] + Mn(2+) [cytoplasm]. Mn(2+) transport, encoded by ALR1 [YOL130W]. added for BiomassUpdate (PR #174)
- H+ [extracellular] + Zn(2+) [extracellular] ⇌ H+ [cytoplasm] + Zn(2+) [cytoplasm]. Zn(2+) transport, encoded by ZRT1 [YGL255W] or ZRT2 [YLR130C]. added for BiomassUpdate (PR #174)
- H+ [extracellular] + Mg(2+) [extracellular] ⇌ H+ [cytoplasm] + Mg(2+) [cytoplasm]. Mg(2+) transport, encoded by HIP1 [YGR191W] or ALR1 [YOL130W]. added for BiomassUpdate (PR #174)
- ethyl hexanoate [cytoplasm] ⇌ ethyl hexanoate [extracellular]. ethyl hexanoate transport, no gene assigned. added for FA ester pathways (PR #190)
- ethyl octanoate [cytoplasm] ⇌ ethyl octanoate [extracellular]. ethyl octanoate transport, no gene assigned. added for FA ester pathways (PR #190)
- ethyl butanoate [cytoplasm] ⇌ ethyl butanoate [extracellular]. ethyl butanoate transport, no gene assigned. added for FA ester pathways (PR #190)
- hexyl acetate [cytoplasm] → hexyl acetate [extracellular]. hexyl acetate transport, no gene assigned. added for FA ester pathways (PR #190)
- ethyl decanoate [cytoplasm] → ethyl decanoate [extracellular]. ethyl decanoate transport, no gene assigned. added for FA ester pathways (PR #190)
- propanal [cytoplasm] ⇌ propanal [extracellular]. propanal transport, cytosol, no gene assigned. added for FA ester pathways (PR #190)
- propanol [cytoplasm] ⇌ propanol [extracellular]. 1-propyl alcohol transport, cytosol, no gene assigned. added for FA ester pathways (PR #190)
- methional [cytoplasm] ⇌ methional [extracellular]. methional transport, cytosol, no gene assigned. added for FA ester pathways (PR #190)
- methionol [cytoplasm] ⇌ methionol [extracellular]. methionol transport, cytosol, no gene assigned. added for FA ester pathways (PR #190)
- (4-hydroxyphenyl)acetaldehyde [cytoplasm] ⇌ (4-hydroxyphenyl)acetaldehyde [extracellular]. (4-hydroxyphenyl)acetaldehyde transport, cytosol, no gene assigned. added for FA ester pathways (PR #190)
- tyrosol [cytoplasm] ⇌ tyrosol [extracellular]. tyrosol transport, cytosol, no gene assigned. added for FA ester pathways (PR #190)
- tyrosyl acetate [cytoplasm] → tyrosyl acetate [extracellular]. tyrosyl acetate transport, no gene assigned. added for FA ester pathways (PR #190)
- methionyl acetate [cytoplasm] → methionyl acetate [extracellular]. methionyl acetate transport, no gene assigned. added for FA ester pathways (PR #190)
- propyl acetate [cytoplasm] → propyl acetate [extracellular]. propyl acetate transport, no gene assigned. added for FA ester pathways (PR #190)
- ethyl (2S)-lactate [cytoplasm] ⇌ ethyl (2S)-lactate [extracellular]. ethyl-(2S)-lactate transport, no gene assigned. Volatile esters and polyphosphate curation (PR #337)
- ethyl (2R)-lactate [cytoplasm] ⇌ ethyl (2R)-lactate [extracellular]. ethyl-(2R)-lactate transport, no gene assigned. Volatile esters and polyphosphate curation (PR #337)
- diethyl succinate [cytoplasm] ⇌ diethyl succinate [extracellular]. diethyl-succinate transport, no gene assigned. Volatile esters and polyphosphate curation (PR #337)
- monoethyl succinate [cytoplasm] ⇌ monoethyl succinate [extracellular]. monoethyl-succinate transport, no gene assigned. Volatile esters and polyphosphate curation (PR #337)
- ethyl benzoate [cytoplasm] ⇌ ethyl benzoate [extracellular]. ethyl-benzoate transport, no gene assigned. Volatile esters and polyphosphate curation (PR #337)
- ethyl pyruvate [cytoplasm] ⇌ ethyl pyruvate [extracellular]. ethyl-pyruvate transport, no gene assigned. Volatile esters and polyphosphate curation (PR #337)
- benzyl acetate [cytoplasm] ⇌ benzyl acetate [extracellular]. benzyl-acetate transport, no gene assigned. Volatile esters and polyphosphate curation (PR #337)
- ethyl isobutyrate [cytoplasm] ⇌ ethyl isobutyrate [extracellular]. ethyl-isobutyrate transport, no gene assigned. Volatile esters and polyphosphate curation (PR #337)
- ethyl 2-methylbutyrate [cytoplasm] ⇌ ethyl 2-methylbutyrate [extracellular]. ethyl-2-methylbutyrate transport, no gene assigned. Volatile esters and polyphosphate curation (PR #337)

Genes: PMP1, PMP2, PMA1, PMA2, YND1, ATO3, MEP1, MEP2, MEP3, FCY2, FCY21, FCY22, TPN1, HXT15, HXT7, HXT6, HXT3, HXT13, HXT10, HXT4, HXT1, HXT5, HXT8, HXT9, HXT16, HXT2, HXT17, HXT11, MPH2, STL1, MPH3, GAL2, CIN10, AGP1, GAP1, TAT2, PUT4, DIP5, ITR1, ITR2, FET4, FET3, CAN1, ALP1, GNP1, AGP3, BAP2, TAT1, BAP3, MUP1, MUP3, TMS1, TNA1, PHO89, PHO87, PHO90, PHO84, PHO91, NHX1, TRK1, NHA1, SUL1, SUL2, THI7, NRT1, THI72, FUI1, AQY2, AQY1, FAT1, MCH5, ENA5, ENA2, ENA1, DET1, YOL075C, SMF1, BOR1, ALR1, ZRT1, ZRT2, HIP1